KBase model GCF_001305595.1: genome-scale metabolic model of Azospirillum thiophilum

The model has 1369 reactions, 1218 metabolites and 1385 genes. Metabolites by compartment: cytosol 1100, extracellular space 118.
The model file names no subsystems; reactions are grouped by the subsystem or pathway that their identifiers have in BiGG, VMH, KEGG or MetaCyc, so a group may be only a fragment of its pathway.

Subsystems (reactions, genes):
- Reactions with no subsystem: 242, 289
- Exchange and demand reactions: 121, 0
- Glycerophospholipid metabolism: 92, 16
- Transport: 64, 102
- Purine metabolism: 56, 65
- Transport, Inner Membrane: 45, 185
- Pyrimidine metabolism: 43, 43
- Fatty acid biosynthesis: 37, 57
- Porphyrin and chlorophyll metabolism: 37, 30
- Valine, leucine and isoleucine degradation: 25, 48
- Arginine and proline metabolism: 23, 38
- Glycine, serine and threonine metabolism: 23, 41
- Glycolysis / Gluconeogenesis: 21, 59
- Phenylalanine, tyrosine and tryptophan biosynthesis: 19, 21
- Lipopolysaccharide biosynthesis: 18, 13
- Fatty acid elongation: 17, 38
- Oxidative Phosphorylation: 17, 50
- Histidine metabolism: 16, 33
- Glyoxylate and dicarboxylate metabolism: 16, 33
- Cysteine and methionine metabolism: 15, 27
- Alanine, aspartate and glutamate metabolism: 15, 31
- Ubiquinone and other terpenoid-quinone biosynthesis: 15, 20
- Nicotinate and nicotinamide metabolism: 14, 20
- Folate biosynthesis: 13, 23
- Propanoate metabolism: 13, 19
- Pentose phosphate pathway: 13, 20
- Terpenoid backbone biosynthesis: 12, 6
- Pyruvate metabolism: 12, 23
- Vitamin B6 metabolism: 11, 8
- Citrate cycle (TCA cycle): 11, 20
- Pantothenate and CoA biosynthesis: 11, 13
- Pentose and glucuronate interconversions: 11, 13
- Inorganic Ion Transport and Metabolism: 10, 26
- Starch and sucrose metabolism: 10, 7
- Lysine biosynthesis: 10, 7
- Lipopolysaccharide Biosynthesis / Recycling: 10, 0
- Riboflavin metabolism: 9, 7
- Amino sugar and nucleotide sugar metabolism: 9, 17
- Galactose metabolism: 9, 15
- Fructose and mannose metabolism: 8, 12
- Valine, leucine and isoleucine biosynthesis: 8, 12
- Streptomycin biosynthesis: 7, 10
- Phenylalanine metabolism: 7, 17
- One carbon pool by folate: 7, 5
- Nitrogen metabolism: 7, 12
- Glutathione metabolism: 6, 11
- Peptidoglycan biosynthesis: 6, 3
- Methane metabolism: 6, 9
- beta-Alanine metabolism: 6, 31
- Alternate Carbon Metabolism: 6, 9
- Thiamine metabolism: 6, 5
- Benzoate degradation: 5, 15
- Fatty Acid Degradation: 5, 39
- Lysine degradation: 5, 13
- Cofactor and Prosthetic Group Biosynthesis: 4, 8
- Naphthalene degradation: 4, 3
- Carbon fixation in photosynthetic organisms: 4, 11
- Carotenoid biosynthesis: 3, 3
- Sulfur metabolism: 3, 2
- D-Alanine metabolism: 3, 2
- Butanoate metabolism: 3, 26
- L-idonate degradation: 3, 2
- D-Glutamine and D-glutamate metabolism: 3, 3
- Synthesis and degradation of ketone bodies: 3, 11
- Glycerolipid metabolism: 3, 18
- Cysteine Metabolism: 2, 6
- glycerol-3-phosphate to cytochrome bo oxidase electron transfer: 2, 1
- Taurine and hypotaurine metabolism: 2, 4
- Transport, Vacuolar: 2, 1
- Inositol phosphate metabolism: 2, 2
- Phosphonate and phosphinate metabolism: 2, 2
- Aminobenzoate degradation: 2, 14
- superpathway of chorismate metabolism: 2, 1
- Citric Acid Cycle: 2, 8
- Lipid A-core biosynthesis (E. coli K-12): 2, 2
- adenosylcobalamin biosynthesis II (aerobic): 2, 2
- Transport, extracellular: 2, 1
- aerobic respiration I (cytochrome c): 2, 9
- long-chain fatty acid activation: 2, 22
- Biosynthesis of siderophore group nonribosomal peptides: 1, 4
- superpathway of (Kdo)2-lipid A biosynthesis: 1, 1
- (aminomethyl)phosphonate degradation: 1, 1
- Polycyclic aromatic hydrocarbon degradation: 1, 1
- Purine and Pyrimidine Biosynthesis: 1, 1
- poly(ribitol phosphate) wall teichoic acid biosynthesis I (B. subtilis): 1, 1
- Cyanoamino acid metabolism: 1, 1
- Vitamin B12 metabolism: 1, 1
- catechol degradation to beta-ketoadipate: 1, 1
- superpathway of phospholipid biosynthesis I (bacteria): 1, 2
- Peptidoglycan Metabolism: 1, 1
- superoxide radicals degradation: 1, 3
- choline-O-sulfate degradation: 1, 1
- Dioxin degradation: 1, 1
- Oxidoreduction of electron transfer metabolites: 1, 14
- rubber biosynthesis: 1, 1
- Alanine and Aspartate Metabolism: 1, 2
- ATP biosynthesis: 1, 6
- Biotin metabolism: 1, 2
- acetoin degradation: 1, 5
- enterobacterial common antigen biosynthesis: 1, 1
- pyruvate to cytochrome bo oxidase electron transfer: 1, 1
- L-valine degradation I: 1, 2
- Valine, leucine, and isoleucine metabolism: 1, 10
- Carbon fixation pathways in prokaryotes: 1, 8
- superpathway of cytosolic glycolysis (plants), pyruvate dehydrogenase and TCA cycle: 1, 4
- Channel-type facilitator: 1, 2
- Styrene degradation: 1, 1
- Ascorbate and aldarate metabolism: 1, 1
- trehalose biosynthesis I: 1, 1
- Nucleotide Metabolism: 1, 1
- arsenic detoxification (mammals): 1, 1
- superpathway of histidine, purine, and pyrimidine biosynthesis: 1, 1
- Transport, Outer Membrane Porin: 1, 1
- Tryptophan metabolism: 1, 1
- Respiration: 1, 1
- sedoheptulose bisphosphate bypass: 1, 1
- superpathway of purine nucleotides de novo biosynthesis II: 1, 1
- pentose phosphate pathway (oxidative branch) I: 1, 1
- Fatty acid activation: 1, 22
- Lipids: 1, 0
- L-lysine biosynthesis I: 1, 0
- Fatty acid synthesis: 1, 0
- Teichoic acid biosynthesis: 1, 0
- Threonine and Lysine Metabolism: 1, 0

Biomass reaction GramNegativeBiomass auto biomass: 35.5403 H2O + 40.1102 ATP + 0.00309647 NAD + 0.00309647 NADP + 0.00309647 CoA + 0.00309647 FAD + 0.00309647 Pyridoxal phosphate + 0.00309647 S-Adenosyl-L-methionine + 0.219088 L-Glutamate + 0.00309647 Heme + 0.00309647 Mn2+ + 0.50987 Glycine + 0.00309647 Zn2+ + 0.427934 L-Alanine + 0.135407 GTP + 0.285438 L-Lysine + 0.200831 L-Aspartate + 0.00309647 GSH + 0.00309647 Sulfate + 0.246697 L-Arginine + 0.0841036 CTP + 0.219088 L-Glutamine + 0.179456 L-Serine + 0.00309647 TPP + 0.00309647 Cu2+ + 0.127801 L-Methionine + 0.0908319 UTP + 0.00309647 Ca2+ + 0.0472019 L-Tryptophan + 0.154519 L-Phenylalanine + 0.120677 L-Tyrosine + 0.0761465 L-Cysteine + 0.00309647 Tetrahydrofolate + 0.00309647 Cl- + 0.375389 L-Leucine + 0.0101872 dATP + 0.00309647 Putrescine + 0.0792636 L-Histidine + 0.184355 L-Proline + 0.200831 L-Asparagine + 0.00309647 Co2+ + 0.352233 L-Valine + 0.211073 L-Threonine + 0.00309647 Calomide + 0.00309647 10-Formyltetrahydrofolate + 0.00309647 K+ + 0.00309647 Riboflavin + 0.0218481 dGTP + 0.00309647 Mg + 0.00309647 Spermidine + 0.241799 L-Isoleucine + 0.00309647 5-Methyltetrahydrofolate + 0.0218481 dCTP + 0.0101872 TTP + 0.00309647 Siroheme + 0.0250106 Bactoprenyl diphosphate + 0.00309647 Fe2+ + 0.00309647 fe3 + 0.00309647 ACP + 0.00309647 2-Demethylmenaquinone 8 + 0.0250106 core oligosaccharide lipid A + 0.00309647 Menaquinone 8 + 0.010648 phosphatidylethanolamine dioctadecanoyl + 0.010648 Phosphatidylglycerol dioctadecanoyl + 0.00309647 Ubiquinone-8 + 0.0250106 Peptidoglycan polymer (n subunits) + 0.010648 Diisoheptadecanoylphosphatidylethanolamine + 0.010648 Dianteisoheptadecanoylphosphatidylethanolamine + 0.010648 Diisoheptadecanoylphosphatidylglycerol + 0.010648 Dianteisoheptadecanoylphosphatidylglycerol + 0.010648 Stearoylcardiolipin (B. subtilis) + 0.010648 Isoheptadecanoylcardiolipin (B. subtilis) + 0.010648 Anteisoheptadecanoylcardiolipin (B. subtilis) + Protein biosynthesis + DNA replication + RNA transcription => 40 ADP + 39.9969 Phosphate + 0.484589 PPi + 40 H+ + 0.00309647 Dimethylbenzimidazole + 0.00309647 Cobinamide + Biomass + 0.00309647 apo-ACP + 0.0250106 Peptidoglycan polymer (n-1 subunits)